. (ModelSEED/MicrobiomeNotebooks): Fatty acid biosynthesis
Organism: Bacteroides thetaiotaomicron
38 reactions and 19 genes.
The model file names no subsystems; reactions are grouped by the subsystem or pathway that their identifiers have in BiGG, VMH, KEGG or MetaCyc, so a group may be only a fragment of its pathway.

1. (3R)-3-Hydroxybutanoyl-[acyl-carrier-protein] hydro-lyase, EC 2.3.1.85, 2.3.1.86, 4.2.1.58
   (R)-3-Hydroxyoctanoyl-[acyl-carrier protein] <=> H2O + (2E)-Octenoyl-[acp]  (cytosol)
   Genes: DOAHDM_10765

2. Octanoyl-[acyl-carrier protein]:malonyl-CoA C-acyltransferase(decarboxylating, oxoacyl- and enoyl-reducing), EC 1.3.1.9, 2.3.1.86
   NADH + H+ + (2E)-Octenoyl-[acp] => NAD + Octanoyl-ACP  (cytosol)
   Genes: DOAHDM_10680

3. fatty-acyl-ACP hydrolase, EC 3.1.2.-, 3.1.2.14
   H2O + Octanoyl-ACP => H+ + octanoate + ACP  (cytosol)
   Genes: DOAHDM_24685

4. [Acyl-carrier-protein] acetyltransferase
   CoA + H+ + hexadecanoyl-acp <=> Palmitoyl-CoA + ACP  (cytosol)
   Genes: DOAHDM_17910

5. Malonyl-CoA:[acyl-carrier-protein] S-malonyltransferase, EC 2.3.1.39, 2.3.1.85, 2.3.1.86
   H+ + Malonyl-CoA + ACP <=> CoA + Malonyl-acyl-carrierprotein-  (cytosol)
   Genes: DOAHDM_17910 and DOAHDM_06370

6. butyryl-[acyl-carrier protein]:malonyl-[acyl-carrier-protein] C-acyltransferase (decarboxylating), EC 2.3.1.179, 2.3.1.180, 2.3.1.41
   Butyryl-ACP + Malonyl-acyl-carrierprotein- => CO2 + 3-Oxohexanoyl-[acp] + ACP  (cytosol)
   Genes: DOAHDM_08855 or DOAHDM_14460 or DOAHDM_06365

7. (3R)-3-Hydroxyhexanoyl-[acyl-carrier-protein]:NADP+ oxidoreductase, EC 1.1.1.100, 2.3.1.85, 2.3.1.86
   NADP + D-3-Hydroxyhexanoyl-[acp] <=> NADPH + 3-Oxohexanoyl-[acp]  (cytosol)
   Genes: DOAHDM_08510 or DOAHDM_08510

8. acetyl-CoA:[acyl-carrier-protein] S-acetyltransferase, EC 2.3.1.179, 2.3.1.180, 2.3.1.38
   Acetyl-CoA + ACP <=> CoA + Acetyl-ACP  (cytosol)
   Genes: DOAHDM_06370

9. Acyl-[acyl-carrier-protein]:malonyl-[acyl-carrier-protein] C-acyltransferase (decarboxylating), EC 2.3.1.179, 2.3.1.180, 2.3.1.41
   Malonyl-acyl-carrierprotein- + Acetyl-ACP => CO2 + Acetoacetyl-ACP + ACP  (cytosol)
   Genes: DOAHDM_08855 or DOAHDM_14460 or DOAHDM_06365

10. (3R)-3-Hydroxybutanoyl-[acyl-carrier protein]:NADP+ oxidoreductase, EC 1.1.1.100, 2.3.1.85, 2.3.1.86
   NADP + (R)-3-Hydroxybutanoyl-[acyl-carrier protein] <=> NADPH + Acetoacetyl-ACP  (cytosol)
   Genes: DOAHDM_08510 or DOAHDM_08510

11. hexanoyl-[acyl-carrier protein]:malonyl-[acyl-carrier-protein] C-acyltransferase (decarboxylating), EC 2.3.1.179, 2.3.1.180, 2.3.1.41
   H+ + Hexanoyl-ACP + Malonyl-acyl-carrierprotein- => CO2 + 3-oxooctanoyl-acp + ACP  (cytosol)
   Genes: DOAHDM_08855 or DOAHDM_14460 or DOAHDM_06365

12. (3R)-3-Hydroxyoctanoyl-[acyl-carrier-protein]:NADP+ oxidoreductase, EC 1.1.1.100, 2.3.1.85, 2.3.1.86
   NADP + (R)-3-Hydroxyoctanoyl-[acyl-carrier protein] <=> NADPH + H+ + 3-oxooctanoyl-acp  (cytosol)
   Genes: DOAHDM_08510 or DOAHDM_08510

13. FabH, EC 2.3.1.180
   Acetyl-CoA + Malonyl-acyl-carrierprotein- => CoA + CO2 + Acetoacetyl-ACP  (cytosol)
   Genes: DOAHDM_08855 or DOAHDM_14460

14. Decanoyl-[acyl-carrier protein]:malonyl-[acyl-carrier-protein] C-acyltransferase (decarboxylating), EC 2.3.1.179, 2.3.1.180, 2.3.1.41
   Decanoyl-ACP + Malonyl-acyl-carrierprotein- => CO2 + 3-oxododecanoyl-acp + ACP  (cytosol)
   Genes: DOAHDM_08855 or DOAHDM_14460 or DOAHDM_06365

15. (3R)-3-Hydroxydodecanoyl-[acyl-carrier-protein]:NADP+ oxidoreductase, EC 1.1.1.100, 2.3.1.85, 2.3.1.86
   NADP + D-3-Hydroxydodecanoyl-[acp] <=> NADPH + 3-oxododecanoyl-acp  (cytosol)
   Genes: DOAHDM_08510 or DOAHDM_08510

16. dodecanoyl-[acyl-carrier-protein]:malonyl-[acyl-carrier-protein] C-acyltransferase (decarboxylating), EC 2.3.1.179, 2.3.1.180, 2.3.1.41
   Dodecanoyl-ACP + Malonyl-acyl-carrierprotein- => CO2 + 3-oxotetradecanoyl-acp + ACP  (cytosol)
   Genes: DOAHDM_08855 or DOAHDM_14460 or DOAHDM_06365

17. (3R)-3-Hydroxytetradecanoyl-[acyl-carrier-protein]:NADP+ oxidoreductase, EC 1.1.1.100, 2.3.1.85, 2.3.1.86
   NADP + HMA <=> NADPH + 3-oxotetradecanoyl-acp  (cytosol)
   Genes: DOAHDM_08510 or DOAHDM_08510

18. Tetradecanoyl-[acyl-carrier protein]:malonyl-[acyl-carrier-protein] C-acyltransferase (decarboxylating), EC 2.3.1.179, 2.3.1.180, 2.3.1.41
   Myristoyl-ACP + Malonyl-acyl-carrierprotein- => CO2 + 3-oxohexadecanoyl-acp + ACP  (cytosol)
   Genes: DOAHDM_08855 or DOAHDM_14460 or DOAHDM_06365

19. (3R)-3-Hydroxypalmitoyl-[acyl-carrier-protein]:NADP+ oxidoreductase, EC 1.1.1.100, 2.3.1.85, 2.3.1.86
   NADP + R-3-hydroxypalmitoyl-acyl-carrierprotein- <=> NADPH + 3-oxohexadecanoyl-acp  (cytosol)
   Genes: DOAHDM_08510 or DOAHDM_08510

20. Octanoyl-[acyl-carrier protein]:malonyl-[acyl-carrier-protein] C-acyltransferase (decarboxylating), EC 2.3.1.179, 2.3.1.180, 2.3.1.41
   Octanoyl-ACP + Malonyl-acyl-carrierprotein- => CO2 + 3-oxodecanoyl-acp + ACP  (cytosol)
   Genes: DOAHDM_08855 or DOAHDM_14460 or DOAHDM_06365

21. (3R)-3-Hydroxydecanoyl-[acyl-carrier-protein]:NADP+ oxidoreductase, EC 1.1.1.100, 2.3.1.85, 2.3.1.86
   NADP + (R)-3-Hydroxydecanoyl-[acyl-carrier protein] <=> NADPH + H+ + 3-oxodecanoyl-acp  (cytosol)
   Genes: DOAHDM_08510 or DOAHDM_08510

22. (3R)-3-Hydroxybutanoyl-[acyl-carrier-protein] hydro-lyase, EC 4.2.1.58
   (R)-3-Hydroxybutanoyl-[acyl-carrier protein] <=> H2O + But-2-enoyl-[acyl-carrier protein]  (cytosol)
   Genes: DOAHDM_10765

23. Butyryl-[acyl-carrier protein]:malonyl-CoA C-acyltransferase(decarboxylating, oxoacyl- and enoyl-reducing), EC 1.3.1.9, 2.3.1.86
   NADH + 2 H+ + But-2-enoyl-[acyl-carrier protein] => NAD + Butyryl-ACP  (cytosol)
   Genes: DOAHDM_10680

24. (3R)-3-Hydroxypalmitoyl-[acyl-carrier-protein] hydro-lyase, EC 2.3.1.85, 2.3.1.86, 4.2.1.59
   HMA <=> H2O + (2E)-Tetradecenoyl-[acp]  (cytosol)
   Genes: DOAHDM_10765

25. Tetradecanoyl-[acyl-carrier protein]:malonyl-CoA C-acyltransferase(decarboxylating, oxoacyl- and enoyl-reducing), EC 1.3.1.9, 2.3.1.86
   NADH + 2 H+ + (2E)-Tetradecenoyl-[acp] => NAD + Myristoyl-ACP  (cytosol)
   Genes: DOAHDM_10680

26. (3R)-3-Hydroxybutanoyl-[acyl-carrier-protein] hydro-lyase, EC 2.3.1.85, 2.3.1.86, 4.2.1.58
   D-3-Hydroxyhexanoyl-[acp] <=> H2O + (2E)-Hexenoyl-[acp]  (cytosol)
   Genes: DOAHDM_10765

27. Hexanoyl-[acyl-carrier protein]:malonyl-CoA C-acyltransferase(decarboxylating, oxoacyl- and enoyl-reducing), EC 1.3.1.9, 2.3.1.86
   NADH + H+ + (2E)-Hexenoyl-[acp] => NAD + Hexanoyl-ACP  (cytosol)
   Genes: DOAHDM_10680

28. (3R)-3-Hydroxybutanoyl-[acyl-carrier-protein] hydro-lyase, EC 2.3.1.85, 2.3.1.86, 4.2.1.58
   D-3-Hydroxydodecanoyl-[acp] <=> H2O + (2E)-Dodecenoyl-[acp]  (cytosol)
   Genes: DOAHDM_10765

29. Dodecanoyl-[acyl-carrier protein]:malonyl-CoA C-acyltransferase(decarboxylating, oxoacyl- and enoyl-reducing), EC 1.3.1.9, 2.3.1.86
   NADH + 2 H+ + (2E)-Dodecenoyl-[acp] => NAD + Dodecanoyl-ACP  (cytosol)
   Genes: DOAHDM_10680

30. Dodecanoyl-[acyl-carrier-protein] hydrolase, EC 3.1.2.14, 3.1.2.21
   H2O + Dodecanoyl-ACP => H+ + ddca + ACP  (cytosol)
   Genes: DOAHDM_24685

31. Acetyl-CoA:carbon-dioxide ligase (ADP-forming), EC 6.4.1.2
   ATP + Acetyl-CoA + H2CO3 => ADP + Phosphate + H+ + Malonyl-CoA  (cytosol)
   Genes: DOAHDM_20060 or DOAHDM_21415 or DOAHDM_23840 or DOAHDM_21425 or DOAHDM_23845 or DOAHDM_21425 or DOAHDM_23845

32. (3R)-3-Hydroxypalmitoyl-[acyl-carrier-protein] hydro-lyase, EC 2.3.1.85, 2.3.1.86, 4.2.1.61
   R-3-hydroxypalmitoyl-acyl-carrierprotein- <=> H2O + (2E)-Hexadecenoyl-[acp]  (cytosol)
   Genes: DOAHDM_10765

33. Hexadecanoyl-[acyl-carrier protein]:malonyl-CoA C-acyltransferase(decarboxylating, oxoacyl- and enoyl-reducing), EC 1.3.1.9, 2.3.1.86
   NADH + H+ + (2E)-Hexadecenoyl-[acp] => NAD + hexadecanoyl-acp  (cytosol)
   Genes: DOAHDM_10680

34. Oleoyl-[acyl-carrier-protein] hydrolase, EC 2.3.1.85, 3.1.2.14
   H2O + hexadecanoyl-acp => Palmitate + ACP  (cytosol)
   Genes: DOAHDM_24685

35. Palmitate:CoA ligase (AMP-forming), EC 6.2.1.3
   ATP + CoA + Palmitate => PPi + AMP + H+ + Palmitoyl-CoA  (cytosol)
   Genes: DOAHDM_00060 or DOAHDM_03345 or DOAHDM_07345 or DOAHDM_17360 or DOAHDM_20215

36. (3R)-3-Hydroxybutanoyl-[acyl-carrier-protein] hydro-lyase, EC 2.3.1.85, 2.3.1.86, 4.2.1.58
   (R)-3-Hydroxydecanoyl-[acyl-carrier protein] <=> H2O + H+ + (2E)-Decenoyl-[acp]  (cytosol)
   Genes: DOAHDM_10765

37. Decanoyl-[acyl-carrier protein]:malonyl-CoA C-acyltransferase(decarboxylating, oxoacyl- and enoyl-reducing), EC 1.3.1.9, 2.3.1.86
   NADH + 2 H+ + (2E)-Decenoyl-[acp] => NAD + Decanoyl-ACP  (cytosol)
   Genes: DOAHDM_10680

38. fatty-acyl-ACP hydrolase, EC 3.1.2.-, 3.1.2.14
   H2O + Decanoyl-ACP => H+ + Decanoate + ACP  (cytosol)
   Genes: DOAHDM_24685